One subsystem of Path2Models BMID000000141764, a genome-scale metabolic model of Pelobacter carbinolicus (strain DSM 2380 / Gra Bd 1): 2 reactions and 2 genes.
The model assigns no subsystems; reactions are grouped by the KEGG pathway of their KEGG reaction, so a group may be only a fragment of its pathway. Arrows are two-way because the pipeline did not curate directions.

1. squalene mutase (cyclizing), EC 5.4.99.17
   squalene ⇌ hop-22(29)-ene  (intracellular)
   Genes: Pcar_0355 or Pcar_0441

2. squalene mutase (cyclizing), EC 4.2.1.129, 5.4.99.17
   H2O + squalene ⇌ hopan-22-ol  (intracellular)
   Genes: Pcar_0355 or Pcar_0441

Genes: Pcar_0355, Pcar_0441

Subsystem: Sesquiterpenoid and triterpenoid biosynthesis